Tyrosine metabolism in an organism or community that the file does not name
Subsystem of model (cdalldorf/coralme), a genome-scale metabolic model of an organism or community that the file does not name. It holds 6 reactions and 7 genes.
The model file names no subsystems; reactions are grouped by the subsystem or pathway that their identifiers have in BiGG, VMH, KEGG or MetaCyc, so a group may be only a fragment of its pathway.

- 3-(4-Hydroxyphenyl)pyruvate + O2 -> CO2 + Homogentisate in the cytosol. 4 Hydroxyphenylpyruvateoxygen oxidoreductase (EC 1.13.11.27), encoded by G_PA14_53070.
- Homogentisate + O2 -> 4 Maleylacetoacetate + H+ in the cytosol. Homogentisateoxygen 1 2 oxidoreductase  decyclizing (EC 1.13.11.5), encoded by G_PA14_38510.
- 4 Maleylacetoacetate -> 4 Fumarylacetoacetate in the cytosol. Maleylacetoacetate isomerase (EC 5.2.1.2, 5.2.1.4), encoded by G_PA14_38550 or G_PA14_32650.
- 4 Fumarylacetoacetate + H2O -> Acetoacetate + Fumarate + H+ in the cytosol. Fumarylacetoacetase (EC 3.7.1.2), encoded by G_PA14_38530.
- 2-Hydroxyhepta-2-4-dienedioate <-> 2-Oxohept-3-ene-1,7-dioate in the cytosol. 2-hydroxyhepta-2,4-diene-1,7-dioate isomerase (EC 4.1.1.68, 5.3.3.-), encoded by G_PA14_10640.
- 2-Oxohept-3-ene-1,7-dioate + H2O -> 2,4-Dihydroxyhept-2-enedioate in the cytosol. 2-oxo-hept-3-ene-1,7-dioate hydratase (EC 4.2.1.-), encoded by G_PA14_10590.